Leaf299 (apachecolab/GEM-Generation-Pipeline): G (part 3 of 6)
Organism: an organism or community that the file does not name
956 reactions and 373 genes.

331. L Glycinylglutamine  Gly Gln  transport via ABC system  periplasm (GLYGLNabcpp)
   ATP [cytosol] + L glycinylglutamine [periplasm] + H_2O [cytosol] => ADP [cytosol] + L glycinylglutamine [cytosol] + H+ [cytosol] + Phosphate [cytosol]
   Genes: WP_055786924.1 and WP_055789716.1 and WP_055792836.1

332. L Glycinylglutamate  Gly Glu  transport via ABC system  periplasm (GLYGLUabcpp)
   ATP [cytosol] + L glycinylglutamate [periplasm] + H_2O [cytosol] => ADP [cytosol] + L glycinylglutamate [cytosol] + H+ [cytosol] + Phosphate [cytosol]
   Genes: WP_055786924.1 and WP_055789716.1 and WP_055792836.1

333. L Glycinilglycine  Gly Gly  transport via ABC system  periplasm (GLYGLYabcpp)
   ATP [cytosol] + Glycylglycine [periplasm] + H_2O [cytosol] => ADP [cytosol] + Glycylglycine [cytosol] + H+ [cytosol] + Phosphate [cytosol]
   Genes: WP_055786924.1 and WP_055789716.1 and WP_055792836.1

334. Glutaredoxin reductase (GRXR), EC 1.8.4.2
   Glutaredoxin (oxidized) + 2 Reduced glutathione => Glutaredoxin (reduced) + Oxidized glutathione  (cytosol)

335. Ribonucleoside-diphosphate reductase (ADP) (glutaredoxin) (RNDR1b)
   ADP + Glutaredoxin (reduced) => DADP + Glutaredoxin (oxidized) + H_2O  (cytosol)
   Genes: WP_055791099.1 and WP_055791597.1

336. Deoxyadenylate kinase (DADK), EC 2.7.4.11, 2.7.4.13, 2.7.4.3
   ATP + DAMP <=> ADP + DADP  (cytosol)
   Genes: WP_055787128.1 or WP_055791888.1

337. L Glycinylmethionine  Gly Met  transport via ABC system  periplasm (GLYMETabcpp)
   ATP [cytosol] + L Glycinylmethionine [periplasm] + H_2O [cytosol] => ADP [cytosol] + L Glycinylmethionine [cytosol] + H+ [cytosol] + Phosphate [cytosol]
   Genes: WP_055786924.1 and WP_055789716.1 and WP_055792836.1

338. L Glycinilphenylalanin  Gly Phe  transport via ABC system  periplasm (GLYPHEabcpp)
   ATP [cytosol] + Glycylphenylalanine [periplasm] + H_2O [cytosol] => ADP [cytosol] + Glycylphenylalanine [cytosol] + H+ [cytosol] + Phosphate [cytosol]
   Genes: WP_055786924.1 and WP_055789716.1 and WP_055792836.1

339. L Glycinylserine  Gly Ser  transport via ABC system  periplasm (GLYSERabcpp)
   ATP [cytosol] + L glycinylserine [periplasm] + H_2O [cytosol] => ADP [cytosol] + L glycinylserine [cytosol] + H+ [cytosol] + Phosphate [cytosol]
   Genes: WP_055786924.1 and WP_055789716.1 and WP_055792836.1

340. Glycine transport via ABC system (GLYabc)
   ATP [cytosol] + Glycine [extracellular space] + H_2O [cytosol] => ADP [cytosol] + Glycine [cytosol] + H+ [cytosol] + Phosphate [cytosol]
   Genes: WP_055793280.1 or WP_230674052.1

341. Glycine transport via ABC system (GLYabcpp)
   ATP [cytosol] + Glycine [periplasm] + H_2O [cytosol] => ADP [cytosol] + Glycine [cytosol] + H+ [cytosol] + Phosphate [cytosol]
   Genes: WP_230674052.1 or (WP_055787414.1 and WP_055787436.1 and WP_055787440.1 and WP_055787442.1 and WP_082480991.1)

342. Reduced glutathione via ABC system (periplasm) (GTHRDabcpp)
   ATP [cytosol] + Reduced glutathione [periplasm] + H_2O [cytosol] => ADP [cytosol] + Reduced glutathione [cytosol] + H+ [cytosol] + Phosphate [cytosol]
   Genes: WP_055786729.1 and WP_055792829.1 and WP_082480967.1 and WP_230671999.1

343. S-sulfo-L-cysteine sulfite lyase (SCYSSL)
   2 Reduced glutathione + S-Sulfo-L-cysteine => L-Cysteine + Oxidized glutathione + H+ + Sulfite  (cytosol)

344. Glutathione transport (GTHRDt2_1)
   ATP [cytosol] + Reduced glutathione [extracellular space] + H_2O [cytosol] => ADP [cytosol] + Reduced glutathione [cytosol] + H+ [cytosol] + Phosphate [cytosol]
   Genes: WP_055786732.1 or WP_055789719.1 or (WP_055789719.1 and WP_082480967.1)

345. GTP amine hydrolysis (spontaneous) (GTPHs)
   GTP + H_2O + H+ => Ammonium + XTP  (cytosol)
   Genes: none (spontaneous)

346. R hydroxy acyl CoA thioesterase  C40 (HBRCH)
   (R)-3-Hydroxybutyryl-CoA + H_2O => (R)-3-Hydroxybutanoate + CoA + H+  (cytosol)
   Genes: WP_230670901.1

347. L Histidinylglycine  His Gly  transport via ABC system  periplasm (HISGLYabcpp)
   ATP [cytosol] + H_2O [cytosol] + L histidinylglycine [periplasm] => ADP [cytosol] + H+ [cytosol] + L histidinylglycine [cytosol] + Phosphate [cytosol]
   Genes: WP_055786924.1 and WP_055789716.1 and WP_055792836.1

348. L Histidinylhistidine  His His  transport via ABC system  periplasm (HISHISabcpp)
   ATP [cytosol] + H_2O [cytosol] + L histidinylhistidine [periplasm] => ADP [cytosol] + H+ [cytosol] + L histidinylhistidine [cytosol] + Phosphate [cytosol]
   Genes: WP_055786924.1 and WP_055789716.1 and WP_055792836.1

349. Histidinol-phosphatase (HISTP_1)
   H_2O + L-Histidinol phosphate => L-Histidinol + Phosphate  (cytosol)
   Genes: WP_055789331.1

350. Hydroxymethl pyrimidine phosphate ABC transport (HMPPtr)
   4-Amino-5-hydroxymethyl-2-methylpyrimidine [extracellular space] + ATP [cytosol] + H_2O [cytosol] => 4-Amino-5-hydroxymethyl-2-methylpyrimidine [cytosol] + ADP [cytosol] + H+ [cytosol] + Phosphate [cytosol]
   Genes: (WP_055787790.1 and WP_055792473.1) or (WP_055792473.1 and WP_082481463.1) or (WP_055787786.1 and WP_055787790.1 and WP_055792473.1) or (WP_055787786.1 and WP_055792473.1 and WP_082481463.1)

351. L-isoleucine transport via ABC system (periplasm) (ILEabcpp)
   ATP [cytosol] + H_2O [cytosol] + L-Isoleucine [periplasm] => ADP [cytosol] + H+ [cytosol] + L-Isoleucine [cytosol] + Phosphate [cytosol]
   Genes: WP_230674052.1

352. L-isoleucine transport out via proton antiport (periplasm) (ILEt3pp)
   H+ [periplasm] + L-Isoleucine [cytosol] => H+ [cytosol] + L-Isoleucine [periplasm]

353. Inositol transport in via ABC transport (INSTabc)
   ATP [cytosol] + H_2O [cytosol] + Myo-Inositol [extracellular space] => ADP [cytosol] + H+ [cytosol] + Myo-Inositol [cytosol] + Phosphate [cytosol]
   Genes: WP_055785974.1 and WP_055790442.1 and WP_055794108.1

354. Isethionate transport via ABC system (periplasm) (ISETACabcpp)
   ATP [cytosol] + H_2O [cytosol] + Isethionic acid [periplasm] => ADP [cytosol] + H+ [cytosol] + Isethionic acid [cytosol] + Phosphate [cytosol]
   Genes: WP_055786107.1 or WP_055794142.1 or WP_235577276.1 or (WP_055786107.1 and WP_055792717.1) or (WP_055786107.1 and WP_235577185.1) or (WP_055794142.1 and WP_235577276.1) or (WP_055794140.1 and WP_055794142.1 and WP_235577276.1)

355. Isoamylase (ISOAML)
   Branching glycogen 4 units + H_2O => Maltotetraose  (cytosol)
   Genes: WP_055786231.1

356. Isethionate transport via ABC system (ISTNTabc)
   ATP [cytosol] + H_2O [cytosol] + Isethionate [extracellular space] => ADP [cytosol] + H+ [cytosol] + Isethionate [cytosol] + Phosphate [cytosol]
   Genes: WP_082481620.1 and WP_235577276.1

357. FMN dependent monooxygenase  isethionate (FDMO6_1)
   Flavin mononucleotide reduced C17H21N4O9P + Isethionate + O_2 => FMN C17H19N4O9P + Glycolaldehyde + H_2O + H+ + Sulfite  (cytosol)
   Genes: WP_055789794.1

358. L leucylleucine  leuleu  transport via ABC system  periplasm (LEULEUabcpp)
   ATP [cytosol] + H_2O [cytosol] + Leucylleucine [periplasm] => ADP [cytosol] + H+ [cytosol] + Leucylleucine [cytosol] + Phosphate [cytosol]
   Genes: WP_055786924.1 and WP_055789716.1 and WP_055792836.1

359. L-leucine transport via ABC system (periplasm) (LEUabcpp)
   ATP [cytosol] + H_2O [cytosol] + L-Leucine [periplasm] => ADP [cytosol] + H+ [cytosol] + L-Leucine [cytosol] + Phosphate [cytosol]
   Genes: WP_230674052.1 or (WP_055787414.1 and WP_055787436.1 and WP_055787440.1 and WP_055787442.1 and WP_082480991.1)

360. Laminaribiase (LMN2)
   H_2O + Laminaribiose => 2 D-Glucose  (cytosol)
   Genes: WP_055790019.1 or WP_235577192.1

361. Laminoribiose transport via ABC-transporter (LMN2abc)
   ATP [cytosol] + H_2O [cytosol] + Laminaribiose [extracellular space] => ADP [cytosol] + H+ [cytosol] + Laminaribiose [cytosol] + Phosphate [cytosol]
   Genes: WP_055786914.1 or WP_055790008.1

362. MALTHPabc
   ATP [cytosol] + H_2O [cytosol] + Maltoheptaose [extracellular space] => ADP [cytosol] + H+ [cytosol] + Maltoheptaose [cytosol] + Phosphate [cytosol]
   Genes: WP_055786029.1 and WP_055786032.1

363. Maltotetraose transport via ABC system (MALTTTRabc), EC 3.6.3
   ATP [cytosol] + H_2O [cytosol] + Maltotetraose [extracellular space] => ADP [cytosol] + H+ [cytosol] + Maltotetraose [cytosol] + Phosphate [cytosol]
   Genes: WP_055790008.1

364. Maltose transport via ABC system (periplasm) (MALTabcpp), EC 3.6.3.19
   ATP [cytosol] + H_2O [cytosol] + Maltose [periplasm] => ADP [cytosol] + H+ [cytosol] + Maltose [cytosol] + Phosphate [cytosol]
   Genes: WP_055785974.1 or (WP_055785974.1 and WP_055790008.1)

365. RXN-12960 (MAK)
   ATP + Maltose <=> ADP + H+ + Alpha-maltose 1-phosphate  (cytosol)
   Genes: WP_055789386.1 or WP_082481766.1

366. Maltosyltransferase  4 units specific (MALTT)
   2 Alpha-maltose 1-phosphate => Glycogen 4 units linear glucan + 2 Phosphate  (cytosol)

367. 1 4 alpha glucan branching enzyme  glyg4n   bglyg4n (GLBRAN3)
   Glycogen 4 units linear glucan => Branching glycogen 4 units  (cytosol)

368. Glycogen debranching enzyme  bglyg4n   glyg4n (GLDBRAN3)
   Branching glycogen 4 units => Glycogen 4 units linear glucan  (cytosol)
   Genes: WP_055786231.1

369. MNXR86162 (PEPA)
   Maltose + Phosphate => H_2O + Maltose 6'-phosphate  (cytosol)
   Genes: WP_082481674.1

370. Mannase (MANA1)
   H_2O + Mannobiose (beta-1,4) => 2 D-Mannose  (cytosol)
   Genes: WP_055786903.1

371. Mannase (MANA2)
   H_2O + Mannotriose (beta-1,4) => D-Mannose + Mannobiose (beta-1,4)  (cytosol)
   Genes: WP_055786903.1

372. Mannase (MANA3)
   H_2O + Mannotetraose => D-Mannose + Mannotriose (beta-1,4)  (cytosol)
   Genes: WP_055786903.1

373. Mannobiose transport via ABC transporter (MANBabc)
   ATP [cytosol] + H_2O [cytosol] + Mannobiose (beta-1,4) [extracellular space] => ADP [cytosol] + H+ [cytosol] + Mannobiose (beta-1,4) [cytosol] + Phosphate [cytosol]
   Genes: WP_055786911.1 and WP_055786914.1 and WP_055786918.1

374. Mannotetraose transport via ABC transporter (MANTTRabc)
   ATP [cytosol] + H_2O [cytosol] + Mannotetraose [extracellular space] => ADP [cytosol] + H+ [cytosol] + Mannotetraose [cytosol] + Phosphate [cytosol]
   Genes: WP_055786911.1 and WP_055786914.1 and WP_055786918.1

375. MECDPDH4E
   2-C-methyl-D-erythritol 2,4-cyclodiphosphate + Reduced ferredoxin + H+ <=> Oxidized ferredoxin + 1-hydroxy-2-methyl-2-(E)-butenyl 4-diphosphate + H_2O  (cytosol)

376. L methionine S oxide transport via ABC system (METSabc)
   ATP [cytosol] + H_2O [cytosol] + L Methionine S oxide [extracellular space] => ADP [cytosol] + H+ [cytosol] + L Methionine S oxide [cytosol] + Phosphate [cytosol]
   Genes: WP_055785837.1

377. L methionine S oxide reductase  trdrd (METSR_S1), EC 1.8.4.13, 1.8.4.14
   L Methionine S oxide + Reduced thioredoxin => H_2O + L-Methionine + Oxidized thioredoxin  (cytosol)
   Genes: WP_055792452.1

378. L-methionine transport via ABC system (periplasm) (METabcpp)
   ATP [cytosol] + H_2O [cytosol] + L-Methionine [periplasm] => ADP [cytosol] + H+ [cytosol] + L-Methionine [cytosol] + Phosphate [cytosol]
   Genes: WP_055785837.1 or WP_230674052.1 or (WP_055785837.1 and WP_055785854.1) or (WP_055785837.1 and WP_055785857.1)

379. Maltodextrin glucosidase  dextrin (MLTG6)
   Dextrin + 2 H_2O => 2 D-Glucose  (cytosol)
   Genes: WP_055793377.1

380. Mannose 6-phosphate phosphatase (MN6PP)
   H_2O + D-Mannose 6-phosphate => D-Mannose + Phosphate  (cytosol)
   Genes: WP_055786940.1 or WP_055793122.1

381. T0034b (MNabc_rev), EC 3.6.3.35
   ATP [cytosol] + H_2O [cytosol] + Manganese [cytosol] => ADP [cytosol] + H+ [cytosol] + Manganese [extracellular space] + Phosphate [cytosol]
   Genes: WP_055786007.1 and WP_055786014.1 and WP_055786280.1

382. Manganese (Mn+2) transport via diffusion (extracellular to periplasm) (MNtex)
   Manganese [extracellular space] <=> Manganese [periplasm]

383. T06232b (MOBDabc_rev), EC 3.6.3.29
   ATP [cytosol] + H_2O [cytosol] + Molybdate [cytosol] => ADP [cytosol] + H+ [cytosol] + Molybdate [extracellular space] + Phosphate [cytosol]
   Genes: WP_055785799.1 and WP_055785801.1 and WP_055785819.1

384. MTAM_1
   5-Formyltetrahydrofolate + H+ <=> H_2O + 5,10-Methenyltetrahydrofolate  (cytosol)

385. N-acetylornithine deacetylase (NACODA)
   N-Acetyl-L-glutamate 5-semialdehyde + H_2O => Acetate + L-Glutamate 5-semialdehyde  (cytosol)
   Genes: WP_055792092.1

386. NAD diphosphatase (NADDP), EC 3.6.1.22, 3.6.1.9
   H_2O + NAD+ => AMP + 2 H+ + NMN  (cytosol)
   Genes: WP_055792508.1 or WP_055793655.1

387. NAD diphosphatase, peroxisomal (NADDPp_1)
   H_2O + NAD+ <=> AMP + 2 H+ + NMN  (cytosol)
   Genes: WP_055792508.1

388. NADH hydratase (NADHHR)
   H_2O + NADH => (R)-NADHX  (cytosol)
   Genes: none (spontaneous)

389. NADHX epimerase (NADHXE)
   Adenosine 5'-(3-{5-[(2S)-5-carbamoyl-2-hydroxy-3,4-dihydropyridin-1-yl]-5-deoxy-?-D-ribofuranosyl} dihydrogen diphosphate) <=> (R)-NADHX  (cytosol)
   Genes: WP_055794842.1

390. NADPH hydratase (NADPHHR)
   H_2O + NADPH => (R)-NADPHX  (cytosol)
   Genes: none (spontaneous)

391. NADPHX epimerase (NADPHXE)
   (R)-NADPHX <=> (S)-NADPHX  (cytosol)
   Genes: WP_055794842.1

392. NADPHX dehydratase (NADPHXD)
   ADP + (S)-NADPHX => AMP + H+ + NADPH + Phosphate  (cytosol)
   Genes: WP_055794842.1

393. NAabc
   ATP [cytosol] + H_2O [cytosol] + Sodium [extracellular space] => ADP [cytosol] + H+ [cytosol] + Sodium [cytosol] + Phosphate [cytosol]
   Genes: WP_082481573.1

394. Carbamoylputrescine transport via ABC system  periplasm (NCBMPTSabcpp)
   N-Carbamoylputrescine [periplasm] + ATP [cytosol] + H_2O [cytosol] => N-Carbamoylputrescine [cytosol] + ADP [cytosol] + H+ [cytosol] + Phosphate [cytosol]

395. NH4OH dissociation (NH4OHDs)
   H+ + Ammonium hydroxide <=> H_2O + Ammonium  (cytosol)

396. Nickle (Ni+2) ABC transporter (periplasm) (NI2abcpp), EC 3.6.3.24
   ATP [cytosol] + H_2O [cytosol] + Nickel [cytosol] => ADP [cytosol] + H+ [cytosol] + Nickel [periplasm] + Phosphate [cytosol]
   Genes: WP_055794021.1

397. Nickel transport via diffusion (extracellular to periplasm) (NI2tex)
   Nickel [extracellular space] <=> Nickel [periplasm]

398. Nickel transport via ABC system (uptake, periplasm) (NI2uabcpp), EC 3.6.3.24
   ATP [cytosol] + H_2O [cytosol] + Nickel [periplasm] => ADP [cytosol] + H+ [cytosol] + Nickel [cytosol] + Phosphate [cytosol]
   Genes: WP_055789712.1 or WP_055791350.1 or (WP_055789707.1 and WP_082481797.1) or (WP_055791350.1 and WP_055792036.1) or (WP_055794021.1 and WP_082480967.1 and WP_082481643.1 and WP_082481797.1)

399. Nickel transport out via antiport (periplasm) (NI2t4pp)
   H+ [periplasm] + Potassium [periplasm] + Nickel [cytosol] => H+ [cytosol] + Potassium [cytosol] + Nickel [periplasm]
   Genes: WP_055785411.1

400. Nucleoside-triphosphatase (ATP) (NTP1), EC 3.6.1.15, 3.6.1.3, 3.6.1.5, 3.6.1.8, 3.6.3.1, 3.6.3.10, 3.6.3.11, 3.6.3.12, 3.6.3.14, 3.6.3.15, 3.6.3.16, 3.6.3.17, 3.6.3.18, 3.6.3.19, 3.6.3.2, 3.6.3.20, 3.6.3.21, 3.6.3.22, 3.6.3.23, 3.6.3.24, 3.6.3.25, 3.6.3.26, 3.6.3.27, 3.6.3.28, 3.6.3.29, 3.6.3.3, 3.6.3.30, 3.6.3.31, 3.6.3.32, 3.6.3.33, 3.6.3.34, 3.6.3.35, 3.6.3.36, 3.6.3.37, 3.6.3.38, 3.6.3.39, 3.6.3.4, 3.6.3.40, 3.6.3.41, 3.6.3.42, 3.6.3.43, 3.6.3.44, 3.6.3.46, 3.6.3.47, 3.6.3.48, 3.6.3.49, 3.6.3.5, 3.6.3.50, 3.6.3.51, 3.6.3.52, 3.6.3.53, 3.6.3.54, 3.6.3.6, 3.6.3.7, 3.6.3.8, 3.6.3.9, 3.6.4.1, 3.6.4.10, 3.6.4.11, 3.6.4.12, 3.6.4.13, 3.6.4.2, 3.6.4.3, 3.6.4.4, 3.6.4.5, 3.6.4.6, 3.6.4.7, 3.6.4.8, 3.6.4.9
   ATP + H_2O => ADP + H+ + Phosphate  (cytosol)
   Genes: WP_055786389.1 or WP_082481028.1

401. Nucleoside triphosphate pyrophosphorylase (gtp) (NTPP2), EC 3.6.1.-, 3.6.1.8, 3.6.1.9
   GTP + H_2O => GMP + H+ + Diphosphate  (cytosol)
   Genes: WP_055786420.1 or WP_162238038.1 or WP_235577270.1

402. Nucleoside triphosphate pyrophosphorylase (dctp) (NTPP3), EC 3.6.1.12, 3.6.1.65, 3.6.1.9
   DCTP + H_2O => DCMP + H+ + Diphosphate  (cytosol)
   Genes: WP_055790242.1 or WP_235577270.1

403. Nucleoside triphosphate pyrophosphorylase (ctp) (NTPP4), EC 3.6.1.65, 3.6.1.8, 3.6.1.9
   CTP + H_2O => CMP + H+ + Diphosphate  (cytosol)
   Genes: WP_055786420.1 or WP_055790242.1 or WP_235577270.1

404. Nucleoside triphosphate pyrophosphorylase (datp) (NTPP5), EC 3.6.1.19, 3.6.1.9
   DATP + H_2O => DAMP + H+ + Diphosphate  (cytosol)
   Genes: WP_235577270.1

405. Nucleoside triphosphate pyrophosphorylase (atp) (NTPP6), EC 3.6.1.8, 3.6.1.9
   ATP + H_2O => AMP + H+ + Diphosphate  (cytosol)
   Genes: WP_235577270.1

406. Nucleoside triphosphate tripolyhydrolase (NTPTP2)
   GTP + H_2O => Guanosine + Inorganic triphosphate  (cytosol)
   Genes: WP_055792845.1

407. Phosphatidate transport via ABC system (n-C12:0, periplasm) (PA120abcpp)
   ATP [cytosol] + H_2O [cytosol] + 1,2-didodecanoyl-sn-glycerol 3-phosphate [cytosol] => ADP [cytosol] + H+ [cytosol] + 1,2-didodecanoyl-sn-glycerol 3-phosphate [periplasm] + Phosphate [cytosol]
   Genes: WP_055784932.1 or WP_055786152.1 or WP_230673125.1

408. Phosphatidate phosphatase (periplasmic, n-C12:0) (PAPA120pp)
   H_2O + 1,2-didodecanoyl-sn-glycerol 3-phosphate => 1,2-Diacyl-sn-glycerol (didodecanoyl, n-C12:0) + Phosphate  (periplasm)
   Genes: WP_055785349.1

409. 1,2 diacylglycerol transport via flipping (periplasm to cytoplasm, n-C12:0) (12DGR120tipp)
   1,2-Diacyl-sn-glycerol (didodecanoyl, n-C12:0) [periplasm] => 1,2-Diacyl-sn-glycerol (didodecanoyl, n-C12:0) [cytosol]

410. Phosphatidate transport via ABC system (n-C14:0, periplasm) (PA140abcpp)
   ATP [cytosol] + H_2O [cytosol] + 1,2-ditetradecanoyl-sn-glycerol 3-phosphate [cytosol] => ADP [cytosol] + H+ [cytosol] + 1,2-ditetradecanoyl-sn-glycerol 3-phosphate [periplasm] + Phosphate [cytosol]
   Genes: WP_055784932.1 or WP_230673125.1

411. Phosphatidate phosphatase (periplasmic, n-C14:0) (PAPA140pp)
   H_2O + 1,2-ditetradecanoyl-sn-glycerol 3-phosphate => 1,2-Diacyl-sn-glycerol (ditetradecanoyl, n-C14:0) + Phosphate  (periplasm)
   Genes: WP_055785349.1

412. 1,2 diacylglycerol transport via flipping (periplasm to cytoplasm, n-C14:0) (12DGR140tipp)
   1,2-Diacyl-sn-glycerol (ditetradecanoyl, n-C14:0) [periplasm] => 1,2-Diacyl-sn-glycerol (ditetradecanoyl, n-C14:0) [cytosol]

413. Phosphatidate transport via ABC system (n-C14:1, periplasm) (PA141abcpp)
   ATP [cytosol] + H_2O [cytosol] + 1,2-ditetradec-7-enoyl-sn-glycerol 3-phosphate [cytosol] => ADP [cytosol] + H+ [cytosol] + 1,2-ditetradec-7-enoyl-sn-glycerol 3-phosphate [periplasm] + Phosphate [cytosol]
   Genes: WP_055784932.1 or WP_230673125.1

414. Phosphatidate phosphatase (periplasmic, n-C14:1) (PAPA141pp)
   H_2O + 1,2-ditetradec-7-enoyl-sn-glycerol 3-phosphate => 1,2-Diacyl-sn-glycerol (ditetradec-7-enoyl, n-C14:1) + Phosphate  (periplasm)
   Genes: WP_055785349.1

415. 1,2 diacylglycerol transport via flipping (periplasm to cytoplasm, n-C14:1) (12DGR141tipp)
   1,2-Diacyl-sn-glycerol (ditetradec-7-enoyl, n-C14:1) [periplasm] => 1,2-Diacyl-sn-glycerol (ditetradec-7-enoyl, n-C14:1) [cytosol]

416. Phosphatidate transport via ABC system (n-C16:0, periplasm) (PA160abcpp)
   ATP [cytosol] + H_2O [cytosol] + 1,2-dihexadecanoyl-sn-glycerol 3-phosphate [cytosol] => ADP [cytosol] + H+ [cytosol] + 1,2-dihexadecanoyl-sn-glycerol 3-phosphate [periplasm] + Phosphate [cytosol]
   Genes: WP_055784932.1 or WP_055786152.1 or WP_230673125.1

417. Phosphatidate transport via ABC system (n-C16:1, periplasm) (PA161abcpp)
   ATP [cytosol] + H_2O [cytosol] + 1,2-dihexadec-9-enoyl-sn-glycerol 3-phosphate [cytosol] => ADP [cytosol] + H+ [cytosol] + 1,2-dihexadec-9-enoyl-sn-glycerol 3-phosphate [periplasm] + Phosphate [cytosol]
   Genes: WP_055784932.1 or WP_055786152.1 or WP_230673125.1

418. Phosphatidate phosphatase (periplasmic, n-C16:1) (PAPA161pp)
   H_2O + 1,2-dihexadec-9-enoyl-sn-glycerol 3-phosphate => 1,2-Diacyl-sn-glycerol (dihexadec-9-enoyl, n-C16:1) + Phosphate  (periplasm)
   Genes: WP_055785349.1

419. 1,2 diacylglycerol transport via flipping (periplasm to cytoplasm, n-C16:1) (12DGR161tipp)
   1,2-Diacyl-sn-glycerol (dihexadec-9-enoyl, n-C16:1) [periplasm] => 1,2-Diacyl-sn-glycerol (dihexadec-9-enoyl, n-C16:1) [cytosol]

420. Phospholipase A1 (phosphatidate, n-C16:1) (periplasm) (PLIPA1A161pp)
   H_2O + 1,2-dihexadec-9-enoyl-sn-glycerol 3-phosphate => 2-hexadec-9-enoyl-sn-glycerol 3-phosphate + Hexadecenoate (n-C16:1)  (periplasm)

421. 2-Acyl-sn-glycero-3-phosphatidate (n-C16:1) transporter via facilitated diffusion (periplasm) (2AGPA161tipp)
   2-hexadec-9-enoyl-sn-glycerol 3-phosphate [periplasm] => 2-hexadec-9-enoyl-sn-glycerol 3-phosphate [cytosol]

422. Phosphatidate transport via ABC system (n-C18:0, periplasm) (PA180abcpp)
   ATP [cytosol] + H_2O [cytosol] + 1,2-dioctadecanoyl-sn-glycerol 3-phosphate [cytosol] => ADP [cytosol] + H+ [cytosol] + 1,2-dioctadecanoyl-sn-glycerol 3-phosphate [periplasm] + Phosphate [cytosol]
   Genes: WP_055784932.1 or WP_055786152.1 or WP_230673125.1

423. Phosphatidate phosphatase (periplasmic, n-C18:0) (PAPA180pp)
   H_2O + 1,2-dioctadecanoyl-sn-glycerol 3-phosphate => 1,2-Diacyl-sn-glycerol (dioctadecanoyl, n-C18:0) + Phosphate  (periplasm)
   Genes: WP_055785349.1

424. 1,2 diacylglycerol transport via flipping (periplasm to cytoplasm, n-C18:0) (12DGR180tipp)
   1,2-Diacyl-sn-glycerol (dioctadecanoyl, n-C18:0) [periplasm] => 1,2-Diacyl-sn-glycerol (dioctadecanoyl, n-C18:0) [cytosol]

425. Phosphatidate transport via ABC system (n-C18:1, periplasm) (PA181abcpp)
   ATP [cytosol] + H_2O [cytosol] + 1,2-dioctadec-11-enoyl-sn-glycerol 3-phosphate [cytosol] => ADP [cytosol] + H+ [cytosol] + 1,2-dioctadec-11-enoyl-sn-glycerol 3-phosphate [periplasm] + Phosphate [cytosol]
   Genes: WP_055784932.1 or WP_055786152.1 or WP_230673125.1

426. Phosphatidate phosphatase (periplasmic, n-C18:1) (PAPA181pp)
   H_2O + 1,2-dioctadec-11-enoyl-sn-glycerol 3-phosphate => 1,2-Diacyl-sn-glycerol (dioctadec-11-enoyl, n-C18:1) + Phosphate  (periplasm)
   Genes: WP_055785349.1

427. 1,2 diacylglycerol transport via flipping (periplasm to cytoplasm, n-C18:1) (12DGR181tipp)
   1,2-Diacyl-sn-glycerol (dioctadec-11-enoyl, n-C18:1) [periplasm] => 1,2-Diacyl-sn-glycerol (dioctadec-11-enoyl, n-C18:1) [cytosol]

428. Phenylacetaldehyde transport via ABC system  periplasm (PACALtabcpp)
   ATP [cytosol] + H_2O [cytosol] + Phenylacetaldehyde [periplasm] => ADP [cytosol] + H+ [cytosol] + Phenylacetaldehyde [cytosol] + Phosphate [cytosol]
   Genes: WP_055791312.1

429. Aryl alcohol dehydrogenase (AALDH)
   NADH + Phenylacetaldehyde <=> NAD+ + Phenylethyl alcohol  (cytosol)

430. Phenylethanol extrusiont via ABC system (PEALtabc)
   ATP [cytosol] + H_2O [cytosol] + Phenylethyl alcohol [cytosol] => ADP [cytosol] + H+ [cytosol] + Phenylethyl alcohol [extracellular space] + Phosphate [cytosol]
   Genes: WP_055790688.1

431. Phosphatidate phosphatase (n-C12:0) (PAPA120)
   H_2O + 1,2-didodecanoyl-sn-glycerol 3-phosphate => 1,2-Diacyl-sn-glycerol (didodecanoyl, n-C12:0) + Phosphate  (cytosol)
   Genes: WP_055785349.1

432. Phosphatidate phosphatase (n-C14:0) (PAPA140)
   H_2O + 1,2-ditetradecanoyl-sn-glycerol 3-phosphate => 1,2-Diacyl-sn-glycerol (ditetradecanoyl, n-C14:0) + Phosphate  (cytosol)
   Genes: WP_055785349.1

433. Phosphatidate phosphatase (n-C14:1) (PAPA141)
   H_2O + 1,2-ditetradec-7-enoyl-sn-glycerol 3-phosphate => 1,2-Diacyl-sn-glycerol (ditetradec-7-enoyl, n-C14:1) + Phosphate  (cytosol)
   Genes: WP_055785349.1

434. Phosphatidate phosphatase (n-C16:1) (PAPA161)
   H_2O + 1,2-dihexadec-9-enoyl-sn-glycerol 3-phosphate => 1,2-Diacyl-sn-glycerol (dihexadec-9-enoyl, n-C16:1) + Phosphate  (cytosol)
   Genes: WP_055785349.1

435. Phosphatidate phosphatase (n-C18:1) (PAPA181)
   H_2O + 1,2-dioctadec-11-enoyl-sn-glycerol 3-phosphate => 1,2-Diacyl-sn-glycerol (dioctadec-11-enoyl, n-C18:1) + Phosphate  (cytosol)
   Genes: WP_055785349.1

436. PAPSSH, EC 3.6.2.2
   2 H+ + Adenosine 3',5'-bisphosphate + Sulfate <=> H_2O + 3'-Phosphoadenylyl sulfate  (cytosol)

437. Phosphatidylethanolamine transport via ABC system (n-C12:0, periplasm) (PE120abcpp)
   ATP [cytosol] + H_2O [cytosol] + Phosphatidylethanolamine (didodecanoyl, n-C12:0) [cytosol] => ADP [cytosol] + H+ [cytosol] + Phosphatidylethanolamine (didodecanoyl, n-C12:0) [periplasm] + Phosphate [cytosol]
   Genes: WP_055784932.1 or WP_055786152.1 or WP_230673125.1

438. Phospholipase A1 (phosphatidylethanolamine, n-C12:0) (periplasm) (PLIPA1E120pp)
   H_2O + Phosphatidylethanolamine (didodecanoyl, n-C12:0) => 2-Acyl-sn-glycero-3-phosphoethanolamine (n-C12:0) + Dodecanoate (n-C12:0) + H+  (periplasm)

439. 2-Acyl-sn-glycero-3-phosphoethanolamine (n-C12:0) transporter via facilitated diffusion (periplasm) (2AGPE120tipp)
   2-Acyl-sn-glycero-3-phosphoethanolamine (n-C12:0) [periplasm] => 2-Acyl-sn-glycero-3-phosphoethanolamine (n-C12:0) [cytosol]

440. 2-acyl-glycerophospho-ethanolamine acyltransferase (n-C12:0) (2AGPEAT120)
   2-Acyl-sn-glycero-3-phosphoethanolamine (n-C12:0) + ATP + Dodecanoate (n-C12:0) => AMP + Phosphatidylethanolamine (didodecanoyl, n-C12:0) + Diphosphate  (cytosol)

441. Fatty-acid-CoA ligase (dodecanoate transport via vectoral Co-A coupling) (FACOAL120t2pp)
   ATP [cytosol] + CoA [cytosol] + Dodecanoate (n-C12:0) [periplasm] + H+ [periplasm] => AMP [cytosol] + Dodecanoyl-CoA (n-C12:0CoA) [cytosol] + H+ [cytosol] + Diphosphate [cytosol]
   Genes: WP_055787932.1

442. Phenyl ethylamine transport via ABC system  periplasm (PEAtabcpp)
   ATP [cytosol] + H_2O [cytosol] + Phenethylamine [periplasm] => ADP [cytosol] + H+ [cytosol] + Phenethylamine [cytosol] + Phosphate [cytosol]
   Genes: WP_055791312.1

443. Phosphatidylglycerol transport via ABC system (n-C12:0, periplasm) (PG120abcpp)
   ATP [cytosol] + H_2O [cytosol] + Phosphatidylglycerol (didodecanoyl, n-C12:0) [cytosol] => ADP [cytosol] + H+ [cytosol] + Phosphatidylglycerol (didodecanoyl, n-C12:0) [periplasm] + Phosphate [cytosol]
   Genes: WP_055784932.1 or WP_055786152.1 or WP_230673125.1

444. Cardiolipin synthase (periplasmic, n-C12:0) (CLPNS120pp)
   2 Phosphatidylglycerol (didodecanoyl, n-C12:0) <=> Cardiolipin (tetradodecanoyl, n-C12:0) + Glycerol  (periplasm)
   Genes: WP_055789849.1

445. Cardiolipin hydrolase (periplasm, n-C12:0) (CLPNH120pp)
   Cardiolipin (tetradodecanoyl, n-C12:0) + H_2O => H+ + 1,2-didodecanoyl-sn-glycerol 3-phosphate + Phosphatidylglycerol (didodecanoyl, n-C12:0)  (periplasm)

446. Phospholipase A2 (phosphatidylglycerol, n-C12:0) (periplasm) (PLIPA2G120pp)
   H_2O + Phosphatidylglycerol (didodecanoyl, n-C12:0) => 1-Acyl-sn-glycero-3-phosphoglycerol (n-C12:0) + Dodecanoate (n-C12:0) + H+  (periplasm)

447. Lysophospholipase L1 (2-acylglycerophosphoglycerol, n-C12:0) (periplasm) (LPLIPAL1G120pp)
   1-Acyl-sn-glycero-3-phosphoglycerol (n-C12:0) + H_2O => Dodecanoate (n-C12:0) + Glycerophosphoglycerol + H+  (periplasm)

448. Cardiolipin synthase (periplasmic, n-C14:0) (CLPNS140pp)
   2 Phosphatidylglycerol (ditetradecanoyl, n-C14:0) <=> Cardiolipin (tetratetradecanoyl, n-C14:0) + Glycerol  (periplasm)
   Genes: WP_055789849.1

449. Cardiolipin hydrolase (periplasm, n-C14:0) (CLPNH140pp)
   Cardiolipin (tetratetradecanoyl, n-C14:0) + H_2O => H+ + 1,2-ditetradecanoyl-sn-glycerol 3-phosphate + Phosphatidylglycerol (ditetradecanoyl, n-C14:0)  (periplasm)

450. Cardiolipin synthase (periplasmic, n-C14:1) (CLPNS141pp)
   2 Phosphatidylglycerol (ditetradec-7-enoyl, n-C14:1) <=> Cardiolipin (tetratetradec-7-enoyl, n-C14:1) + Glycerol  (periplasm)
   Genes: WP_055789849.1

451. Cardiolipin hydrolase (periplasm, n-C14:1) (CLPNH141pp)
   Cardiolipin (tetratetradec-7-enoyl, n-C14:1) + H_2O => H+ + 1,2-ditetradec-7-enoyl-sn-glycerol 3-phosphate + Phosphatidylglycerol (ditetradec-7-enoyl, n-C14:1)  (periplasm)

452. Cardiolipin synthase (periplasmic, n-C16:0) (CLPNS160pp)
   2 Phosphatidylglycerol (dihexadecanoyl, n-C16:0) <=> Cardiolipin (tetrahexadecanoyl, n-C16:0) + Glycerol  (periplasm)
   Genes: WP_055789849.1

453. Cardiolipin hydrolase (periplasm, n-C16:0) (CLPNH160pp)
   Cardiolipin (tetrahexadecanoyl, n-C16:0) + H_2O => H+ + 1,2-dihexadecanoyl-sn-glycerol 3-phosphate + Phosphatidylglycerol (dihexadecanoyl, n-C16:0)  (periplasm)

454. Cardiolipin synthase (periplasmic, n-C16:1) (CLPNS161pp)
   2 Phosphatidylglycerol (dihexadec-9-enoyl, n-C16:1) <=> Cardiolipin (tetrahexadec-9-enoyl, n-C16:1) + Glycerol  (periplasm)
   Genes: WP_055789849.1

455. Cardiolipin hydrolase (periplasm, n-C16:1) (CLPNH161pp)
   Cardiolipin (tetrahexadec-9-enoyl, n-C16:1) + H_2O => H+ + 1,2-dihexadec-9-enoyl-sn-glycerol 3-phosphate + Phosphatidylglycerol (dihexadec-9-enoyl, n-C16:1)  (periplasm)

456. Cardiolipin synthase (periplasmic, n-C18:0) (CLPNS180pp)
   2 Phosphatidylglycerol (dioctadecanoyl, n-C18:0) <=> Cardiolipin (tetraoctadecanoyl, n-C18:0) + Glycerol  (periplasm)
   Genes: WP_055789849.1

457. Cardiolipin hydrolase (periplasm, n-C18:0) (CLPNH180pp)
   Cardiolipin (tetraoctadecanoyl, n-C18:0) + H_2O => H+ + 1,2-dioctadecanoyl-sn-glycerol 3-phosphate + Phosphatidylglycerol (dioctadecanoyl, n-C18:0)  (periplasm)

458. Cardiolipin synthase (periplasmic, n-C18:1) (CLPNS181pp)
   2 Phosphatidylglycerol (dioctadec-11-enoyl, n-C18:1) <=> Cardiolipin (tetraoctadec-11-enoyl, n-C18:1) + Glycerol  (periplasm)
   Genes: WP_055789849.1

459. Cardiolipin hydrolase (periplasm, n-C18:1) (CLPNH181pp)
   Cardiolipin (tetraoctadec-11-enoyl, n-C18:1) + H_2O => H+ + 1,2-dioctadec-11-enoyl-sn-glycerol 3-phosphate + Phosphatidylglycerol (dioctadec-11-enoyl, n-C18:1)  (periplasm)

460. Phosphatidylglycerol transport via ABC system (n-C14:0, periplasm) (PG140abcpp)
   ATP [cytosol] + H_2O [cytosol] + Phosphatidylglycerol (ditetradecanoyl, n-C14:0) [cytosol] => ADP [cytosol] + H+ [cytosol] + Phosphatidylglycerol (ditetradecanoyl, n-C14:0) [periplasm] + Phosphate [cytosol]
   Genes: WP_055784932.1 or WP_055786152.1 or WP_230673125.1

461. Phosphatidylglycerol transport via ABC system (n-C14:1, periplasm) (PG141abcpp)
   ATP [cytosol] + H_2O [cytosol] + Phosphatidylglycerol (ditetradec-7-enoyl, n-C14:1) [cytosol] => ADP [cytosol] + H+ [cytosol] + Phosphatidylglycerol (ditetradec-7-enoyl, n-C14:1) [periplasm] + Phosphate [cytosol]
   Genes: WP_055784932.1 or WP_055786152.1 or WP_230673125.1

462. Phosphatidylglycerol transport via ABC system (n-C16:0, periplasm) (PG160abcpp)
   ATP [cytosol] + H_2O [cytosol] + Phosphatidylglycerol (dihexadecanoyl, n-C16:0) [cytosol] => ADP [cytosol] + H+ [cytosol] + Phosphatidylglycerol (dihexadecanoyl, n-C16:0) [periplasm] + Phosphate [cytosol]
   Genes: WP_055784932.1 or WP_055786152.1 or WP_230673125.1

463. Phosphatidylglycerol transport via ABC system (n-C16:1, periplasm) (PG161abcpp)
   ATP [cytosol] + H_2O [cytosol] + Phosphatidylglycerol (dihexadec-9-enoyl, n-C16:1) [cytosol] => ADP [cytosol] + H+ [cytosol] + Phosphatidylglycerol (dihexadec-9-enoyl, n-C16:1) [periplasm] + Phosphate [cytosol]
   Genes: WP_055784932.1 or WP_055786152.1 or WP_230673125.1

464. Phosphatidylglycerol transport via ABC system (n-C18:0, periplasm) (PG180abcpp)
   ATP [cytosol] + H_2O [cytosol] + Phosphatidylglycerol (dioctadecanoyl, n-C18:0) [cytosol] => ADP [cytosol] + H+ [cytosol] + Phosphatidylglycerol (dioctadecanoyl, n-C18:0) [periplasm] + Phosphate [cytosol]
   Genes: WP_055784932.1 or WP_055786152.1 or WP_230673125.1

465. Phosphatidylglycerol transport via ABC system (n-C18:1, periplasm) (PG181abcpp)
   ATP [cytosol] + H_2O [cytosol] + Phosphatidylglycerol (dioctadec-11-enoyl, n-C18:1) [cytosol] => ADP [cytosol] + H+ [cytosol] + Phosphatidylglycerol (dioctadec-11-enoyl, n-C18:1) [periplasm] + Phosphate [cytosol]
   Genes: WP_055784932.1 or WP_055786152.1 or WP_230673125.1

466. Phosphatidylglycerophosphate transport via ABC system (n-C12:0, periplasm) (PGP120abcpp)
   ATP [cytosol] + H_2O [cytosol] + Phosphatidylglycerophosphate (didodecanoyl, n-C12:0) [cytosol] => ADP [cytosol] + H+ [cytosol] + Phosphatidylglycerophosphate (didodecanoyl, n-C12:0) [periplasm] + Phosphate [cytosol]
   Genes: WP_055784932.1 or WP_055786152.1 or WP_230673125.1

467. Phosphatidylglycerophosphate transport via ABC system (n-C14:0, periplasm) (PGP140abcpp)
   ATP [cytosol] + H_2O [cytosol] + Phosphatidylglycerophosphate (ditetradecanoyl, n-C14:0) [cytosol] => ADP [cytosol] + H+ [cytosol] + Phosphatidylglycerophosphate (ditetradecanoyl, n-C14:0) [periplasm] + Phosphate [cytosol]
   Genes: WP_055784932.1 or WP_055786152.1 or WP_230673125.1